One subsystem of AGORA2 Salmonella enterica subsp enterica serovar Agona str 63 H 87, a genome-scale metabolic model of Salmonella enterica subsp enterica serovar Agona str 63 H 87, version 2.01: 8 reactions and 18 genes.

reaction | equation | compartment | EC | gene rule | PMID
Aminobutyraldehyde Dehydrogenase | 4-Aminobutanal + H2O + NAD+ → 4-Aminobutanoate + 2 H+ + NADH | cytosol | 1.2.1.-, 1.2.1.19, 1.2.1.3 | (SA63_RS03625 or WP_001097674.1 or WP_000153505.1 or WP_001075642.1 or WP_024142068.1 or WP_000183988.1) or SA63_RS07320 or (WP_000799940.1 or WP_001289141.1 or SA63_RS08240) | -
4-Aminobutyraldehyde:nad[c]+ oxidoreductase | 4-Aminobutanal + H2O + NADP+ ⇌ 4-Aminobutanoate + 2 H+ + NADPH | cytosol | 1.2.1.3 | WP_001075642.1 or WP_000153505.1 or WP_001097674.1 or SA63_RS03625 or WP_000183988.1 or WP_024142068.1 | -
Aspartate 1-Decarboxylase | L-aspartate + H+ → beta-alanine + CO2 | cytosol | 4.1.1.11, 4.1.1.15 | 1265619.3.839.peg | -
beta-Alanyl-N(pai)-methyl-L-histidine hydrolase | Anserine + H2O ⇌ 3-Methylhistidine + beta-alanine | cytosol | - | WP_000444529.1 | -
N-(D-1-carboxyethyl)-beta-alanine:NAD+ oxidoreductase(beta-alanine-forming) | beta-Alanopine + H2O + NAD+ ⇌ beta-alanine + H+ + NADH + Pyruvate | cytosol | - | SA63_RS11905 or WP_000624379.1 | -
N-Acetyl-beta-alanine amidohydrolase | H2O + N-Acetyl-beta-alanine ⇌ Acetate + beta-alanine | cytosol | - | SA63_RS09595 or WP_000271186.1 | -
beta-Alanyl-CoA cmmonia-lyase | beta-Alanyl-CoA ⇌ H+ + Ammonium + acryloyl-CoA(4-) | cytosol | - | WP_001230059.1 or SA63_RS19920 | -
Beta-Aminopropion Aldehyde:NAD+ Oxidoreductase | beta-Aminopropion aldehyde + H2O + NAD+ → beta-alanine + 2 H+ + NADH | cytosol | - | WP_001097674.1 or SA63_RS03625 or WP_001075642.1 or WP_000153505.1 or WP_000183988.1 or WP_024142068.1 | -

Subsystem: Beta-alanine metabolism